Lysine metabolism in Acinetobacter calcoaceticus TG19593
Subsystem of AGORA2 Acinetobacter calcoaceticus TG19593, a genome-scale metabolic model of Acinetobacter calcoaceticus TG19593, version 2.01. It holds 17 reactions and 26 genes.

1. 3-aminobutyryl-CoA ammonia-lyase, EC 4.3.1.14
   L-3-Aminobutyryl-CoA + H+ => crotonoyl-CoA(4-) + Ammonium  (cytosol)
   Genes: WP_017391705.1

2. Lysine biosynthesis AAA pathway 2/AcetylCoA to Lysine
   N2-Acetyl-L-aminoadipyl-delta-phosphate + NADPH => N2-Acetyl-L-aminoadipate semialdehyde + NADP+ + phosphate  (cytosol)
   Genes: asd or B791_RS0108735

3. Acetyl-L,L-diaminopimelate aminotransferase, EC 2.6.1.-
   2-Oxoglutarate + N6-Acetyl-LL-2,6-diaminoheptanedioate <=> N Acetyl L 2 amino 6 oxopimelate + L-glutamate  (cytosol)
   Genes: 1221295.3.2501.peg or 1221295.3.3334.peg

4. succinyldiaminopimelate transaminase, EC 2.6.1.17
   2-Oxoglutarate + N-Succinyl-LL-2,6-diaminoheptanedioate <=> L-glutamate + N-Succinyl-2-L-amino-6-oxoheptanedioate  (cytosol)
   Genes: 1221295.3.471_9.peg

5. N2-(D-1-carboxylethyl)-L-lysine:NADP+ oxidoreductase (L-lysine-forming)
   H2O + Lysopine + NADP+ <=> H+ + L-lysine + NADPH + Pyruvate  (cytosol)
   Genes: WP_003655064.1 or B791_RS0100680 or WP_017390250.1 or B791_RS0107855

6. Lysine 2,3-aminomutase (EC 5.4.3.2)
   L-lysine <=> (3S)-3,6-Diaminohexanoate  (cytosol)
   Genes: B791_RS0113420

7. L-lysine:oxygen 6-oxidoreductase (deaminating)
   H2O + L-lysine + O2 => L-allysine + Hydrogen peroxide + Ammonium  (cytosol)
   Genes: WP_017391771.1

8. Lysine racemase
   L-lysine <=> D-lysine  (cytosol)
   Genes: B791_RS0109370 or B791_RS0117695

9. 4-hydroxy-tetrahydrodipicolinate synthase
   L-Aspartate 4-semialdehyde + Pyruvate <=> 4-hydroxy-tetrahydrodipicolinate + H2O + H+  (cytosol)
   Genes: 1221295.3.1316.peg or 1221295.3.2372.peg

10. 4-hydroxy-tetrahydrodipicolinate reductase
   4-hydroxy-tetrahydrodipicolinate + H+ + NADH <=> H2O + NAD+ + 2,3,4,5-Tetrahydrodipicolinate  (cytosol)
   Genes: 1221295.3.1338.peg

11. tetrahydrodipicolinate succinylase, EC 2.3.1.117
   H2O + Succinyl-CoA + 2,3,4,5-Tetrahydrodipicolinate => CoA + N-Succinyl-2-L-amino-6-oxoheptanedioate  (cytosol)
   Genes: 1221295.3.2518.peg

12. N-acetyl-L,L-diaminopimelate deacetylase, EC 3.5.1.47
   H2O + N6-Acetyl-LL-2,6-diaminoheptanedioate <=> LL-2,6-Diaminoheptanedioate + Acetate  (cytosol)
   Genes: 1221295.3.2459_17.peg

13. diaminopimelate epimerase, EC 5.1.1.7
   LL-2,6-Diaminoheptanedioate <=> meso-2,6-Diaminoheptanedioate  (cytosol)
   Genes: WP_017391810.1 or B791_RS0112555

14. diaminopimelate decarboxylase, EC 4.1.1.20
   meso-2,6-Diaminoheptanedioate + H+ => CO2 + L-lysine  (cytosol)
   Genes: 1221295.3.1869_22.peg or 1221295.3.3484_21.peg or 1221295.3.402_22.peg

15. HMR 6975, EC 2.1.1.43
   S-Adenosyl-L-methionine + Peptidyl-L-lysine => Protein N6-Methyl-L-Lysine + S-Adenosyl-L-homocysteine  (cytosol)
   Genes: B791_RS0110060

16. S-Adenosyl-L-Methionine:Cytochrome-C-L-Lysine N6-Methyltransferase, EC 2.1.1.43
   Protein N6-Methyl-L-Lysine + S-Adenosyl-L-methionine => Protein N6,N6-dimethyl-L-lysine + S-Adenosyl-L-homocysteine  (cytosol)
   Genes: B791_RS0110060

17. succinyl-diaminopimelate desuccinylase, EC 3.5.1.18
   H2O + N-Succinyl-LL-2,6-diaminoheptanedioate => LL-2,6-Diaminoheptanedioate + Succinate  (cytosol)
   Genes: 1221295.3.3523.peg